superpathway of pyrimidine deoxyribonucleotides de novo biosynthesis (E. coli) in Acidaminococcus fermentans DSM 20731
Subsystem of Generated by homology with MetaCyc database (JunGeng/Microbiota-D3), a genome-scale metabolic model of Acidaminococcus fermentans DSM 20731. It holds 3 reactions and 2 genes.

1. thymidylate kinase;dTMP kinase, EC 2.7.4.12, 2.7.4.13, 2.7.4.9
   ATP + dTMP → ADP + dTDP  (system)
   Genes: tmk [WP_012938020.1]
   Rhea 13518; KEGG R02094

2. dTDP kinase, EC 2.7.4.6
   ATP + dTDP → ADP + dTTP  (system)
   Genes: ACFER_RS09775 [WP_012939241.1]
   Rhea 27683; KEGG R02093

3. dCDP kinase, EC 2.7.4.6
   ATP + dCDP → ADP + dCTP  (system)
   Genes: ACFER_RS09775 [WP_012939241.1]
   Rhea 27679; KEGG R02326

Genes: tmk, ACFER_RS09775